Transport, periplasmatic in Bacteroides ovatus ATCC 8483 (part 5 of 5)
Subsystem of AGORA2 Bacteroides ovatus ATCC 8483, a genome-scale metabolic model of Bacteroides ovatus ATCC 8483, version 2.01. It holds 996 reactions.

803. beta-glucuronidase reaction product export SKF 96990, periplasmatic (RPN_96990tepp)
   SKF 96990 [cytosol] -> SKF 96990 [periplasm]

804. SKF 96990 diffusion extracellular to periplasm (RPN_96990tex)
   SKF 96990 [extracellular space] <-> SKF 96990 [periplasm]

805. SKF 89124 Glucuronide diffusion extracellular to periplasm (RPN_OH_GLCtex)
   SKF 89124 Glucuronide [extracellular space] <-> SKF 89124 Glucuronide [periplasm]

806. Glucuronate transport in via proton symport SKF 89124 Glucuronide, periplasmatic (RPN_OH_GLCt2pp)
   H+ [periplasm] + SKF 89124 Glucuronide [periplasm] -> H+ [cytosol] + SKF 89124 Glucuronide [cytosol]

807. beta-glucuronidase reaction product export Hydroxy Ropinirole, periplasmatic (RPN_OHtepp)
   Hydroxy Ropinirole [cytosol] -> Hydroxy Ropinirole [periplasm]

808. Hydroxy Ropinirole diffusion extracellular to periplasm (RPN_OHtex)
   Hydroxy Ropinirole [extracellular space] <-> Hydroxy Ropinirole [periplasm]

809. rosuvastatin-glucuronide diffusion extracellular to periplasm (RSVGLUCtex)
   rosuvastatin-glucuronide [extracellular space] <-> rosuvastatin-glucuronide [periplasm]

810. Glucuronate transport in via proton symport rosuvastatin-glucuronide, periplasmatic (RSVGLUCt2pp)
   H+ [periplasm] + rosuvastatin-glucuronide [periplasm] -> H+ [cytosol] + rosuvastatin-glucuronide [cytosol]

811. beta-glucuronidase reaction product export rosuvastatin, periplasmatic (RSVtepp)
   rosuvastatin [cytosol] -> rosuvastatin [periplasm]

812. rosuvastatin diffusion extracellular to periplasm (RSVtex)
   rosuvastatin [extracellular space] <-> rosuvastatin [periplasm]

813. R-6-Hydroxywarfarin Glucuronate diffusion extracellular to periplasm (R_6OH_WARF_GLCtex)
   R-6-Hydroxywarfarin Glucuronate [extracellular space] <-> R-6-Hydroxywarfarin Glucuronate [periplasm]

814. Glucuronate transport in via proton symport R-6-Hydroxywarfarin Glucuronate, periplasmatic (R_6OH_WARF_GLCt2pp)
   R-6-Hydroxywarfarin Glucuronate [periplasm] + H+ [periplasm] -> R-6-Hydroxywarfarin Glucuronate [cytosol] + H+ [cytosol]

815. beta-glucuronidase reaction product export R-6-Hydroxywarfarin, periplasmatic (R_6OH_WARFtepp)
   R-6-Hydroxywarfarin [cytosol] -> R-6-Hydroxywarfarin [periplasm]

816. R-6-Hydroxywarfarin diffusion extracellular to periplasm (R_6OH_WARFtex)
   R-6-Hydroxywarfarin [extracellular space] <-> R-6-Hydroxywarfarin [periplasm]

817. R-7-Hydroxy Warfarin Glucuronate diffusion extracellular to periplasm (R_7OH_WARF_GLCtex)
   R-7-Hydroxy Warfarin Glucuronate [extracellular space] <-> R-7-Hydroxy Warfarin Glucuronate [periplasm]

818. Glucuronate transport in via proton symport R-7-Hydroxy Warfarin Glucuronate, periplasmatic (R_7OH_WARF_GLCt2pp)
   R-7-Hydroxy Warfarin Glucuronate [periplasm] + H+ [periplasm] -> R-7-Hydroxy Warfarin Glucuronate [cytosol] + H+ [cytosol]

819. beta-glucuronidase reaction product export R-7-Hydroxywarfarin, periplasmatic (R_7OH_WARFtepp)
   R-7-Hydroxywarfarin [cytosol] -> R-7-Hydroxywarfarin [periplasm]

820. R-7-Hydroxywarfarin diffusion extracellular to periplasm (R_7OH_WARFtex)
   R-7-Hydroxywarfarin [extracellular space] <-> R-7-Hydroxywarfarin [periplasm]

821. R-8-Hydroxywarfarin Glucuronate diffusion extracellular to periplasm (R_8OH_WARF_GLCtex)
   R-8-Hydroxywarfarin Glucuronate [extracellular space] <-> R-8-Hydroxywarfarin Glucuronate [periplasm]

822. Glucuronate transport in via proton symport R-8-Hydroxywarfarin Glucuronate, periplasmatic (R_8OH_WARF_GLCt2pp)
   R-8-Hydroxywarfarin Glucuronate [periplasm] + H+ [periplasm] -> R-8-Hydroxywarfarin Glucuronate [cytosol] + H+ [cytosol]

823. beta-glucuronidase reaction product export R-8-Hydroxywarfarin, periplasmatic (R_8OH_WARFtepp)
   R-8-Hydroxywarfarin [cytosol] -> R-8-Hydroxywarfarin [periplasm]

824. R-8-Hydroxywarfarin diffusion extracellular to periplasm (R_8OH_WARFtex)
   R-8-Hydroxywarfarin [extracellular space] <-> R-8-Hydroxywarfarin [periplasm]

825. Salicin diffusion extracellular to periplasm (SALCNtex)
   Salicin [extracellular space] <-> Salicin [periplasm]

826. salicin transport via PEP:Pyr PTS, periplasmatic (SALCptspp)
   Phosphoenolpyruvate [cytosol] + Salicin [periplasm] -> Pyruvate [cytosol] + Salicin 6-phosphate [cytosol]

827. Sulfanilamide diffusion extracellular to periplasm (SANILAMIDEtex)
   Sulfanilamide [extracellular space] <-> Sulfanilamide [periplasm]

828. Sulfanilamide transport via proton symport, periplasmatic (SANILAMIDEt2rpp)
   H+ [periplasm] + Sulfanilamide [periplasm] <-> H+ [cytosol] + Sulfanilamide [cytosol]

829. beta-glucuronidase reaction product export Sb-611855 (Intermediate Of M3), periplasmatic (SB_611855tepp)
   Sb-611855 (Intermediate Of M3) [cytosol] -> Sb-611855 (Intermediate Of M3) [periplasm]

830. Sb-611855 (Intermediate Of M3) diffusion extracellular to periplasm (SB_611855tex)
   Sb-611855 (Intermediate Of M3) [extracellular space] <-> Sb-611855 (Intermediate Of M3) [periplasm]

831. beta-glucuronidase reaction product export Sb_Y (Intermediate Of M4), periplasmatic (SB_Ytepp)
   Sb_Y (Intermediate Of M4) [cytosol] -> Sb_Y (Intermediate Of M4) [periplasm]

832. Sb_Y (Intermediate Of M4) diffusion extracellular to periplasm (SB_Ytex)
   Sb_Y (Intermediate Of M4) [extracellular space] <-> Sb_Y (Intermediate Of M4) [periplasm]

833. SCH 488128 diffusion extracellular to periplasm (SCH_488128tex)
   SCH 488128 [extracellular space] <-> SCH 488128 [periplasm]

834. Glucuronate transport in via proton symport SCH 488128, periplasmatic (SCH_488128t2pp)
   H+ [periplasm] + SCH 488128 [periplasm] -> H+ [cytosol] + SCH 488128 [cytosol]

835. SCH 57871 Glucuronide diffusion extracellular to periplasm (SCH_57871_GLCtex)
   SCH 57871 Glucuronide [extracellular space] <-> SCH 57871 Glucuronide [periplasm]

836. Glucuronate transport in via proton symport SCH 57871 Glucuronide, periplasmatic (SCH_57871_GLCt2pp)
   H+ [periplasm] + SCH 57871 Glucuronide [periplasm] -> H+ [cytosol] + SCH 57871 Glucuronide [cytosol]

837. beta-glucuronidase reaction product export SCH 57871, periplasmatic (SCH_57871tepp)
   SCH 57871 [cytosol] -> SCH 57871 [periplasm]

838. SCH 57871 diffusion extracellular to periplasm (SCH_57871tex)
   SCH 57871 [extracellular space] <-> SCH 57871 [periplasm]

839. Nw 1689 Acyl Glucuronide diffusion extracellular to periplasm (SFND_1689_GLCtex)
   Nw 1689 Acyl Glucuronide [extracellular space] <-> Nw 1689 Acyl Glucuronide [periplasm]

840. Glucuronate transport in via proton symport Nw 1689 Acyl Glucuronide, periplasmatic (SFND_1689_GLCt2pp)
   H+ [periplasm] + Nw 1689 Acyl Glucuronide [periplasm] -> H+ [cytosol] + Nw 1689 Acyl Glucuronide [cytosol]

841. beta-glucuronidase reaction product export Nw 1689 (N-Dealkylated Safinamide), periplasmatic (SFND_1689tepp)
   Nw 1689 (N-Dealkylated Safinamide) [cytosol] -> Nw 1689 (N-Dealkylated Safinamide) [periplasm]

842. Nw 1689 (N-Dealkylated Safinamide) diffusion extracellular to periplasm (SFND_1689tex)
   Nw 1689 (N-Dealkylated Safinamide) [extracellular space] <-> Nw 1689 (N-Dealkylated Safinamide) [periplasm]

843. Sulfathiazole Glucuronide diffusion extracellular to periplasm (SFTZ_GLCtex)
   Sulfathiazole Glucuronide [extracellular space] <-> Sulfathiazole Glucuronide [periplasm]

844. Glucuronate transport in via proton symport Sulfathiazole Glucuronide, periplasmatic (SFTZ_GLCt2pp)
   H+ [periplasm] + Sulfathiazole Glucuronide [periplasm] -> H+ [cytosol] + Sulfathiazole Glucuronide [cytosol]

845. beta-glucuronidase reaction product export Sulfathiazole, periplasmatic (SFTZtepp)
   Sulfathiazole [cytosol] -> Sulfathiazole [periplasm]

846. Sulfathiazole diffusion extracellular to periplasm (SFTZtex)
   Sulfathiazole [extracellular space] <-> Sulfathiazole [periplasm]

847. simvastatin-acyl-glucuronide diffusion extracellular to periplasm (SIMVGLUCtex)
   simvastatin-acyl-glucuronide [extracellular space] <-> simvastatin-acyl-glucuronide [periplasm]

848. Glucuronate transport in via proton symport simvastatin-acyl-glucuronide, periplasmatic (SIMVGLUCt2pp)
   H+ [periplasm] + simvastatin-acyl-glucuronide [periplasm] -> H+ [cytosol] + simvastatin-acyl-glucuronide [cytosol]

849. 2-Sulfamoylacetylphenol Glucuronide diffusion extracellular to periplasm (SMAP_GLCtex)
   2-Sulfamoylacetylphenol Glucuronide [extracellular space] <-> 2-Sulfamoylacetylphenol Glucuronide [periplasm]

850. Glucuronate transport in via proton symport 2-Sulfamoylacetylphenol Glucuronide, periplasmatic (SMAP_GLCt2pp)
   H+ [periplasm] + 2-Sulfamoylacetylphenol Glucuronide [periplasm] -> H+ [cytosol] + 2-Sulfamoylacetylphenol Glucuronide [cytosol]

851. beta-glucuronidase reaction product export 2-Sulfamoylacetylphenol, periplasmatic (SMAPtepp)
   2-Sulfamoylacetylphenol [cytosol] -> 2-Sulfamoylacetylphenol [periplasm]

852. 2-Sulfamoylacetylphenol diffusion extracellular to periplasm (SMAPtex)
   2-Sulfamoylacetylphenol [extracellular space] <-> 2-Sulfamoylacetylphenol [periplasm]

853. beta-glucuronidase reaction product export simvastatin dihydroxy acid form, periplasmatic (SMVACIDtepp)
   simvastatin dihydroxy acid form [cytosol] -> simvastatin dihydroxy acid form [periplasm]

854. simvastatin dihydroxy acid form diffusion extracellular to periplasm (SMVACIDtex)
   simvastatin dihydroxy acid form [extracellular space] <-> simvastatin dihydroxy acid form [periplasm]

855. SN38 glucuronide diffusion extracellular to periplasm (SN38Gtex)
   SN38 glucuronide [extracellular space] <-> SN38 glucuronide [periplasm]

856. Glucuronate transport in via proton symport SN38 glucuronide, periplasmatic (SN38Gt2pp)
   H+ [periplasm] + SN38 glucuronide [periplasm] -> H+ [cytosol] + SN38 glucuronide [cytosol]

857. beta-glucuronidase reaction product export SN-38 (active metabolite of irinotecan), periplasmatic (SN38tepp)
   SN-38 [cytosol] -> SN-38 [periplasm]

858. SN-38 diffusion extracellular to periplasm (SN38tex)
   SN-38 [extracellular space] <-> SN-38 [periplasm]

859. sulfate diffusion extracellular to periplasm (SO4tex)
   sulfate [extracellular space] <-> sulfate [periplasm]

860. sulfate transport in via proton symport, periplasmatic (SO4t2pp)
   H+ [periplasm] + sulfate [periplasm] <-> H+ [cytosol] + sulfate [cytosol]

861. Spermidine diffusion extracellular to periplasm (SPMDtex)
   Spermidine [extracellular space] <-> Spermidine [periplasm]

862. spermidine transport via ABC system, periplasmatic (SPMDabcpp), EC 3.6.3.31
   ATP [cytosol] + H2O [cytosol] + Spermidine [periplasm] -> ADP [cytosol] + H+ [cytosol] + phosphate [cytosol] + Spermidine [cytosol]

863. Sulfinpyrazone Glucuronide diffusion extracellular to periplasm (SPZ_GLCtex)
   Sulfinpyrazone Glucuronide [extracellular space] <-> Sulfinpyrazone Glucuronide [periplasm]

864. Glucuronate transport in via proton symport Sulfinpyrazone Glucuronide, periplasmatic (SPZ_GLCt2pp)
   H+ [periplasm] + Sulfinpyrazone Glucuronide [periplasm] -> H+ [cytosol] + Sulfinpyrazone Glucuronide [cytosol]

865. Sulfinpyrazone Sulfone Glucuronide diffusion extracellular to periplasm (SPZ_SFN_GLCtex)
   Sulfinpyrazone Sulfone Glucuronide [extracellular space] <-> Sulfinpyrazone Sulfone Glucuronide [periplasm]

866. Glucuronate transport in via proton symport Sulfinpyrazone Sulfone Glucuronide, periplasmatic (SPZ_SFN_GLCt2pp)
   H+ [periplasm] + Sulfinpyrazone Sulfone Glucuronide [periplasm] -> H+ [cytosol] + Sulfinpyrazone Sulfone Glucuronide [cytosol]

867. beta-glucuronidase reaction product export Sulfinpyrazone Sulfone, periplasmatic (SPZ_SFNtepp)
   Sulfinpyrazone Sulfone [cytosol] -> Sulfinpyrazone Sulfone [periplasm]

868. Sulfinpyrazone Sulfone diffusion extracellular to periplasm (SPZ_SFNtex)
   Sulfinpyrazone Sulfone [extracellular space] <-> Sulfinpyrazone Sulfone [periplasm]

869. beta-glucuronidase reaction product export Sulfinpyrazone, periplasmatic (SPZtepp)
   Sulfinpyrazone [cytosol] -> Sulfinpyrazone [periplasm]

870. Sulfinpyrazone diffusion extracellular to periplasm (SPZtex)
   Sulfinpyrazone [extracellular space] <-> Sulfinpyrazone [periplasm]

871. Sorivudine diffusion extracellular to periplasm (SRVtex)
   Sorivudine [extracellular space] <-> Sorivudine [periplasm]

872. Sorivudine transport in via proton symport, periplasmatic (SRVt2pp)
   H+ [periplasm] + Sorivudine [periplasm] -> H+ [cytosol] + Sorivudine [cytosol]

873. Sulfasalazine diffusion extracellular to periplasm (SSZtex)
   Sulfasalazine [extracellular space] <-> Sulfasalazine [periplasm]

874. Sulfasalazine transport via proton symport, periplasmatic (SSZt2rpp)
   H+ [periplasm] + Sulfasalazine [periplasm] <-> H+ [cytosol] + Sulfasalazine [cytosol]

875. Sitagliptin M3 (Ether Glucuronide Conjugate Of A Hydroxylated Derivative) diffusion extracellular to periplasm (STG_M3tex)
   Sitagliptin M3 (Ether Glucuronide Conjugate Of A Hydroxylated Derivative) [extracellular space] <-> Sitagliptin M3 (Ether Glucuronide Conjugate Of A Hydroxylated Derivative) [periplasm]

876. Glucuronate transport in via proton symport Sitagliptin M3 (Ether Glucuronide Conjugate Of A Hydroxylated Derivative), periplasm... <Preview truncated at 128 characters> (STG_M3t2pp)
   H+ [periplasm] + Sitagliptin M3 (Ether Glucuronide Conjugate Of A Hydroxylated Derivative) [periplasm] -> H+ [cytosol] + Sitagliptin M3 (Ether Glucuronide Conjugate Of A Hydroxylated Derivative) [cytosol]

877. Sitagliptin M4 (N-Carbomyl Glucuronide Conjugate) diffusion extracellular to periplasm (STG_M4tex)
   Sitagliptin M4 (N-Carbomyl Glucuronide Conjugate) [extracellular space] <-> Sitagliptin M4 (N-Carbomyl Glucuronide Conjugate) [periplasm]

878. Glucuronate transport in via proton symport Sitagliptin M4 (N-Carbomyl Glucuronide Conjugate), periplasmatic (STG_M4t2pp)
   H+ [periplasm] + Sitagliptin M4 (N-Carbomyl Glucuronide Conjugate) [periplasm] -> H+ [cytosol] + Sitagliptin M4 (N-Carbomyl Glucuronide Conjugate) [cytosol]

879. beta-glucuronidase reaction product export Sitagliptin, periplasmatic (STGtepp)
   Sitagliptin [cytosol] -> Sitagliptin [periplasm]

880. Sitagliptin diffusion extracellular to periplasm (STGtex)
   Sitagliptin [extracellular space] <-> Sitagliptin [periplasm]

881. Stachyose diffusion extracellular to periplasm (STYStex)
   Stachyose [extracellular space] <-> Stachyose [periplasm]

882. stachyose transport via ABC system (import), periplasmatic (STYSabcpp)
   ATP [cytosol] + H2O [cytosol] + Stachyose [periplasm] -> ADP [cytosol] + H+ [cytosol] + phosphate [cytosol] + Stachyose [cytosol]

883. Succinate diffusion extracellular to periplasm (SUCCtex)
   Succinate [extracellular space] <-> Succinate [periplasm]

884. succinate transport via proton symport, periplasmatic (SUCCt2rpp)
   H+ [periplasm] + Succinate [periplasm] <-> H+ [cytosol] + Succinate [cytosol]

885. Sucrose diffusion extracellular to periplasm (SUCRtex)
   Sucrose [extracellular space] <-> Sucrose [periplasm]

886. sucrose transport in via proton symport, periplasmatic (SUCRt2pp)
   H+ [periplasm] + Sucrose [periplasm] -> H+ [cytosol] + Sucrose [cytosol]

887. Sulfapyridine diffusion extracellular to periplasm (SULFPtex)
   Sulfapyridine [extracellular space] <-> Sulfapyridine [periplasm]

888. Sulfapyridine transport via proton symport, periplasmatic (SULFPt2rpp)
   H+ [periplasm] + Sulfapyridine [periplasm] <-> H+ [cytosol] + Sulfapyridine [cytosol]

889. S-4-Hydroxywarfarin Glucuronate diffusion extracellular to periplasm (S_4OH_WARF_GLCtex)
   S-4-Hydroxywarfarin Glucuronate [extracellular space] <-> S-4-Hydroxywarfarin Glucuronate [periplasm]

890. Glucuronate transport in via proton symport S-4-Hydroxywarfarin Glucuronate, periplasmatic (S_4OH_WARF_GLCt2pp)
   S-4-Hydroxywarfarin Glucuronate [periplasm] + H+ [periplasm] -> S-4-Hydroxywarfarin Glucuronate [cytosol] + H+ [cytosol]

891. beta-glucuronidase reaction product export S-4-Hydroxywarfarin, periplasmatic (S_4OH_WARFtepp)
   S-4-Hydroxywarfarin [cytosol] -> S-4-Hydroxywarfarin [periplasm]

892. S-4-Hydroxywarfarin diffusion extracellular to periplasm (S_4OH_WARFtex)
   S-4-Hydroxywarfarin [extracellular space] <-> S-4-Hydroxywarfarin [periplasm]

893. S-6-Hydroxywarfarin Glucuronate diffusion extracellular to periplasm (S_6OH_WARF_GLCtex)
   S-6-Hydroxywarfarin Glucuronate [extracellular space] <-> S-6-Hydroxywarfarin Glucuronate [periplasm]

894. Glucuronate transport in via proton symport S-6-Hydroxywarfarin Glucuronate, periplasmatic (S_6OH_WARF_GLCt2pp)
   S-6-Hydroxywarfarin Glucuronate [periplasm] + H+ [periplasm] -> S-6-Hydroxywarfarin Glucuronate [cytosol] + H+ [cytosol]

895. beta-glucuronidase reaction product export S-6-Hydroxywarfarin, periplasmatic (S_6OH_WARFtepp)
   S-6-Hydroxywarfarin [cytosol] -> S-6-Hydroxywarfarin [periplasm]

896. S-6-Hydroxywarfarin diffusion extracellular to periplasm (S_6OH_WARFtex)
   S-6-Hydroxywarfarin [extracellular space] <-> S-6-Hydroxywarfarin [periplasm]

897. 1,2,4-Triaminobenzene diffusion extracellular to periplasm (TABtex)
   1,2,4-Triaminobenzene [extracellular space] <-> 1,2,4-Triaminobenzene [periplasm]

898. 1 2 4-Triaminobenzene transport via proton symport, periplasmatic (TABt2rpp)
   H+ [periplasm] + 1,2,4-Triaminobenzene [periplasm] <-> H+ [cytosol] + 1,2,4-Triaminobenzene [cytosol]

899. N-(2-Methyl-3-Chlorophenyl)-Anthranilic Acid diffusion extracellular to periplasm (TATtex)
   N-(2-Methyl-3-Chlorophenyl)-Anthranilic Acid [extracellular space] <-> N-(2-Methyl-3-Chlorophenyl)-Anthranilic Acid [periplasm]

900. Glucuronate transport in via proton symport N-(2-Methyl-3-Chlorophenyl)-Anthranilic Acid, periplasmatic (TATt2pp)
   H+ [periplasm] + N-(2-Methyl-3-Chlorophenyl)-Anthranilic Acid [periplasm] -> H+ [cytosol] + N-(2-Methyl-3-Chlorophenyl)-Anthranilic Acid [cytosol]

901. Taurine diffusion extracellular to periplasm (TAURtex)
   Taurine [extracellular space] <-> Taurine [periplasm]

902. Taurocholate diffusion extracellular to periplasm (TCHOLAtex)
   taurocholate [extracellular space] <-> taurocholate [periplasm]

903. taurochenodeoxycholate diffusion extracellular to periplasm (TDCHOLAtex)
   taurochenodeoxycholate [extracellular space] <-> taurochenodeoxycholate [periplasm]

904. Troglitazone Glucuronide diffusion extracellular to periplasm (TGZ_GLCtex)
   Troglitazone Glucuronide [extracellular space] <-> Troglitazone Glucuronide [periplasm]

905. Glucuronate transport in via proton symport Troglitazone Glucuronide, periplasmatic (TGZ_GLCt2pp)
   H+ [periplasm] + Troglitazone Glucuronide [periplasm] -> H+ [cytosol] + Troglitazone Glucuronide [cytosol]

906. beta-glucuronidase reaction product export Troglitazone, periplasmatic (TGZtepp)
   Troglitazone [cytosol] -> Troglitazone [periplasm]

907. Troglitazone diffusion extracellular to periplasm (TGZtex)
   Troglitazone [extracellular space] <-> Troglitazone [periplasm]

908. beta-glucuronidase reaction product export thiomethyl-sulphoxide-conjugate-acetaminophen, periplasmatic (THSACMPtepp)
   thiomethyl-sulphoxide-conjugate-acetaminophen [cytosol] -> thiomethyl-sulphoxide-conjugate-acetaminophen [periplasm]

909. thiomethyl-sulphoxide-conjugate-acetaminophen diffusion extracellular to periplasm (THSACMPtex)
   thiomethyl-sulphoxide-conjugate-acetaminophen [extracellular space] <-> thiomethyl-sulphoxide-conjugate-acetaminophen [periplasm]

910. Thymidine diffusion extracellular to periplasm (THYMDtex)
   Thymidine [extracellular space] <-> Thymidine [periplasm]

911. Thymidine Transport in via Proton Symport Reversible, periplasmatic (THMDt2rpp)
   H+ [periplasm] + Thymidine [periplasm] <-> H+ [cytosol] + Thymidine [cytosol]

912. beta-glucuronidase reaction product export Tolfenamic Acid 1A, periplasmatic (TLF_A_1Atepp)
   Tolfenamic Acid 1A [cytosol] -> Tolfenamic Acid 1A [periplasm]

913. Tolfenamic Acid 1A diffusion extracellular to periplasm (TLF_A_1Atex)
   Tolfenamic Acid 1A [extracellular space] <-> Tolfenamic Acid 1A [periplasm]

914. beta-glucuronidase reaction product export Tolfenamic Acid 1B, periplasmatic (TLF_A_1Btepp)
   Tolfenamic Acid 1B [cytosol] -> Tolfenamic Acid 1B [periplasm]

915. Tolfenamic Acid 1B diffusion extracellular to periplasm (TLF_A_1Btex)
   Tolfenamic Acid 1B [extracellular space] <-> Tolfenamic Acid 1B [periplasm]

916. beta-glucuronidase reaction product export Tolfenamic Acid 1X, periplasmatic (TLF_A_1Xtepp)
   Tolfenamic Acid 1X [cytosol] -> Tolfenamic Acid 1X [periplasm]

917. Tolfenamic Acid 1X diffusion extracellular to periplasm (TLF_A_1Xtex)
   Tolfenamic Acid 1X [extracellular space] <-> Tolfenamic Acid 1X [periplasm]

918. beta-glucuronidase reaction product export Tolfenamic Acid 2A, periplasmatic (TLF_A_2Atepp)
   Tolfenamic Acid 2A [cytosol] -> Tolfenamic Acid 2A [periplasm]

919. Tolfenamic Acid 2A diffusion extracellular to periplasm (TLF_A_2Atex)
   Tolfenamic Acid 2A [extracellular space] <-> Tolfenamic Acid 2A [periplasm]

920. beta-glucuronidase reaction product export Tolfenamic Acid 2, periplasmatic (TLF_A_2tepp)
   Tolfenamic Acid 2 [cytosol] -> Tolfenamic Acid 2 [periplasm]

921. Tolfenamic Acid 2 diffusion extracellular to periplasm (TLF_A_2tex)
   Tolfenamic Acid 2 [extracellular space] <-> Tolfenamic Acid 2 [periplasm]

922. beta-glucuronidase reaction product export Tolfenamic Acid 3, periplasmatic (TLF_A_3tepp)
   Tolfenamic Acid 3 [cytosol] -> Tolfenamic Acid 3 [periplasm]

923. Tolfenamic Acid 3 diffusion extracellular to periplasm (TLF_A_3tex)
   Tolfenamic Acid 3 [extracellular space] <-> Tolfenamic Acid 3 [periplasm]

924. beta-glucuronidase reaction product export Tolfenamic Acid 4, periplasmatic (TLF_A_4tepp)
   Tolfenamic Acid 4 [cytosol] -> Tolfenamic Acid 4 [periplasm]

925. Tolfenamic Acid 4 diffusion extracellular to periplasm (TLF_A_4tex)
   Tolfenamic Acid 4 [extracellular space] <-> Tolfenamic Acid 4 [periplasm]

926. N-(2-Hydroxymethyl-3-Chlorophenyl)-Anthranilic Acid  diffusion extracellular to periplasm (TLF_A_M1tex)
   N-(2-Hydroxymethyl-3-Chlorophenyl)-Anthranilic Acid [extracellular space] <-> N-(2-Hydroxymethyl-3-Chlorophenyl)-Anthranilic Acid [periplasm]

927. Glucuronate transport in via proton symport N-(2-Hydroxymethyl-3-Chlorophenyl)-Anthranilic Acid, periplasmatic (TLF_A_M1t2pp)
   H+ [periplasm] + N-(2-Hydroxymethyl-3-Chlorophenyl)-Anthranilic Acid [periplasm] -> H+ [cytosol] + N-(2-Hydroxymethyl-3-Chlorophenyl)-Anthranilic Acid [cytosol]

928. N-(2-Hydroxymethyl-3-Chloro-4-Hydroxyphenyl)-Anthranilic Acid  diffusion extracellular to periplasm (TLF_A_M2tex)
   N-(2-Hydroxymethyl-3-Chloro-4-Hydroxyphenyl)-Anthranilic Acid [extracellular space] <-> N-(2-Hydroxymethyl-3-Chloro-4-Hydroxyphenyl)-Anthranilic Acid [periplasm]

929. Glucuronate transport in via proton symport N-(2-Hydroxymethyl-3-Chloro-4-Hydroxyphenyl)-Anthranilic Acid, periplasmatic (TLF_A_M2t2pp)
   H+ [periplasm] + N-(2-Hydroxymethyl-3-Chloro-4-Hydroxyphenyl)-Anthranilic Acid [periplasm] -> H+ [cytosol] + N-(2-Hydroxymethyl-3-Chloro-4-Hydroxyphenyl)-Anthranilic Acid [cytosol]

930. N-(2-Formyl-3-Chlorophenyl) Anthranilic Acid  diffusion extracellular to periplasm (TLF_A_M3tex)
   N-(2-Formyl-3-Chlorophenyl) Anthranilic Acid [extracellular space] <-> N-(2-Formyl-3-Chlorophenyl) Anthranilic Acid [periplasm]

931. Glucuronate transport in via proton symport N-(2-Formyl-3-Chlorophenyl) Anthranilic Acid, periplasmatic (TLF_A_M3t2pp)
   H+ [periplasm] + N-(2-Formyl-3-Chlorophenyl) Anthranilic Acid [periplasm] -> H+ [cytosol] + N-(2-Formyl-3-Chlorophenyl) Anthranilic Acid [cytosol]

932. Tolfenamic Acid M4A diffusion extracellular to periplasm (TLF_A_M4Atex)
   Tolfenamic Acid M4A [extracellular space] <-> Tolfenamic Acid M4A [periplasm]

933. Glucuronate transport in via proton symport Tolfenamic Acid M4A, periplasmatic (TLF_A_M4At2pp)
   H+ [periplasm] + Tolfenamic Acid M4A [periplasm] -> H+ [cytosol] + Tolfenamic Acid M4A [cytosol]

934. N-(2-Methyl-3- Chloro-4-Hydroxyphenyl)-Anthranilic Acid  diffusion extracellular to periplasm (TLF_A_M4tex)
   N-(2-Methyl-3- Chloro-4-Hydroxyphenyl)-Anthranilic Acid [extracellular space] <-> N-(2-Methyl-3- Chloro-4-Hydroxyphenyl)-Anthranilic Acid [periplasm]

935. Glucuronate transport in via proton symport N-(2-Methyl-3- Chloro-4-Hydroxyphenyl)-Anthranilic Acid, periplasmatic (TLF_A_M4t2pp)
   H+ [periplasm] + N-(2-Methyl-3- Chloro-4-Hydroxyphenyl)-Anthranilic Acid [periplasm] -> H+ [cytosol] + N-(2-Methyl-3- Chloro-4-Hydroxyphenyl)-Anthranilic Acid [cytosol]

936. Tolfenamic Acid M5A diffusion extracellular to periplasm (TLF_A_M5Atex)
   Tolfenamic Acid M5A [extracellular space] <-> Tolfenamic Acid M5A [periplasm]

937. Glucuronate transport in via proton symport Tolfenamic Acid M5A, periplasmatic (TLF_A_M5At2pp)
   H+ [periplasm] + Tolfenamic Acid M5A [periplasm] -> H+ [cytosol] + Tolfenamic Acid M5A [cytosol]

938. Tolfenamic Acid M5B diffusion extracellular to periplasm (TLF_A_M5Btex)
   Tolfenamic Acid M5B [extracellular space] <-> Tolfenamic Acid M5B [periplasm]

939. Glucuronate transport in via proton symport Tolfenamic Acid M5B, periplasmatic (TLF_A_M5Bt2pp)
   H+ [periplasm] + Tolfenamic Acid M5B [periplasm] -> H+ [cytosol] + Tolfenamic Acid M5B [cytosol]

940. N-(2-Methyl-3-Chloro-5-Hydroxyphenyl)-Anthranilic Acid  diffusion extracellular to periplasm (TLF_A_M5tex)
   N-(2-Methyl-3-Chloro-5-Hydroxyphenyl)-Anthranilic Acid [extracellular space] <-> N-(2-Methyl-3-Chloro-5-Hydroxyphenyl)-Anthranilic Acid [periplasm]

941. Glucuronate transport in via proton symport N-(2-Methyl-3-Chloro-5-Hydroxyphenyl)-Anthranilic Acid, periplasmatic (TLF_A_M5t2pp)
   H+ [periplasm] + N-(2-Methyl-3-Chloro-5-Hydroxyphenyl)-Anthranilic Acid [periplasm] -> H+ [cytosol] + N-(2-Methyl-3-Chloro-5-Hydroxyphenyl)-Anthranilic Acid [cytosol]

942. beta-glucuronidase reaction product export N-(2-Methyl-3-Chloro-5-Hydroxyphenyl)-Anthranilic Acid, periplasmatic (TLF_A_M5tepp)
   N-(2-Methyl-3-Chloro-5-Hydroxyphenyl)-Anthranilic Acid [cytosol] -> N-(2-Methyl-3-Chloro-5-Hydroxyphenyl)-Anthranilic Acid [periplasm]

943. N-(2-Carboxy-3-Chlorophenyl)-Anthranilic Acid  diffusion extracellular to periplasm (TLF_A_M6tex)
   N-(2-Carboxy-3-Chlorophenyl)-Anthranilic Acid [extracellular space] <-> N-(2-Carboxy-3-Chlorophenyl)-Anthranilic Acid [periplasm]

944. Glucuronate transport in via proton symport N-(2-Carboxy-3-Chlorophenyl)-Anthranilic Acid, periplasmatic (TLF_A_M6t2pp)
   H+ [periplasm] + N-(2-Carboxy-3-Chlorophenyl)-Anthranilic Acid [periplasm] -> H+ [cytosol] + N-(2-Carboxy-3-Chlorophenyl)-Anthranilic Acid [cytosol]

945. N-(2-Methyl-3-Chloro-4-Metoxyphenyl)-Anthranilic Acid  diffusion extracellular to periplasm (TLF_A_M9tex)
   N-(2-Methyl-3-Chloro-4-Metoxyphenyl)-Anthranilic Acid [extracellular space] <-> N-(2-Methyl-3-Chloro-4-Metoxyphenyl)-Anthranilic Acid [periplasm]

946. Glucuronate transport in via proton symport N-(2-Methyl-3-Chloro-4-Metoxyphenyl)-Anthranilic Acid, periplasmatic (TLF_A_M9t2pp)
   H+ [periplasm] + N-(2-Methyl-3-Chloro-4-Metoxyphenyl)-Anthranilic Acid [periplasm] -> H+ [cytosol] + N-(2-Methyl-3-Chloro-4-Metoxyphenyl)-Anthranilic Acid [cytosol]

947. beta-glucuronidase reaction product export Tolfenamic Acid, periplasmatic (TLF_Atepp)
   Tolfenamic Acid [cytosol] -> Tolfenamic Acid [periplasm]

948. Tolfenamic Acid diffusion extracellular to periplasm (TLF_Atex)
   Tolfenamic Acid [extracellular space] <-> Tolfenamic Acid [periplasm]

949. Telmisartan Glucuronide diffusion extracellular to periplasm (TLMS_GLCtex)
   Telmisartan Glucuronide [extracellular space] <-> Telmisartan Glucuronide [periplasm]

950. Glucuronate transport in via proton symport Telmisartan Glucuronide, periplasmatic (TLMS_GLCt2pp)
   H+ [periplasm] + Telmisartan Glucuronide [periplasm] -> H+ [cytosol] + Telmisartan Glucuronide [cytosol]

951. beta-glucuronidase reaction product export Telmisartan, periplasmatic (TLMStepp)
   Telmisartan [cytosol] -> Telmisartan [periplasm]

952. Telmisartan diffusion extracellular to periplasm (TLMStex)
   Telmisartan [extracellular space] <-> Telmisartan [periplasm]

953. beta-glucuronidase reaction product export thiomethyl-conjugate-acetaminophen, periplasmatic (TMACMPtepp)
   thiomethyl-conjugate-acetaminophen [cytosol] -> thiomethyl-conjugate-acetaminophen [periplasm]

954. thiomethyl-conjugate-acetaminophen diffusion extracellular to periplasm (TMACMPtex)
   thiomethyl-conjugate-acetaminophen [extracellular space] <-> thiomethyl-conjugate-acetaminophen [periplasm]

955. Tolcapone N-Acetyl Amino Glucuronide diffusion extracellular to periplasm (TOLCP_AC_GLCtex)
   Tolcapone N-Acetyl Amino Glucuronide [extracellular space] <-> Tolcapone N-Acetyl Amino Glucuronide [periplasm]

956. Glucuronate transport in via proton symport Tolcapone N-Acetyl Amino Glucuronide, periplasmatic (TOLCP_AC_GLCt2pp)
   H+ [periplasm] + Tolcapone N-Acetyl Amino Glucuronide [periplasm] -> H+ [cytosol] + Tolcapone N-Acetyl Amino Glucuronide [cytosol]

957. beta-glucuronidase reaction product export Tolcapone N-Acetyl Amino Metabolite, periplasmatic (TOLCP_ACtepp)
   Tolcapone N-Acetyl Amino Metabolite [cytosol] -> Tolcapone N-Acetyl Amino Metabolite [periplasm]

958. Tolcapone N-Acetyl Amino Metabolite diffusion extracellular to periplasm (TOLCP_ACtex)
   Tolcapone N-Acetyl Amino Metabolite [extracellular space] <-> Tolcapone N-Acetyl Amino Metabolite [periplasm]

959. Tolcapone Amine Glucuronide diffusion extracellular to periplasm (TOLCP_AM_GLCtex)
   Tolcapone Amine Glucuronide [extracellular space] <-> Tolcapone Amine Glucuronide [periplasm]

960. Glucuronate transport in via proton symport Tolcapone Amine Glucuronide, periplasmatic (TOLCP_AM_GLCt2pp)
   H+ [periplasm] + Tolcapone Amine Glucuronide [periplasm] -> H+ [cytosol] + Tolcapone Amine Glucuronide [cytosol]

961. beta-glucuronidase reaction product export Tolcapone Amine Derivative, periplasmatic (TOLCP_AMtepp)
   Tolcapone Amine Derivative [cytosol] -> Tolcapone Amine Derivative [periplasm]

962. Tolcapone Amine Derivative diffusion extracellular to periplasm (TOLCP_AMtex)
   Tolcapone Amine Derivative [extracellular space] <-> Tolcapone Amine Derivative [periplasm]

963. Tolcapone 3-Beta-D-Glucuronide diffusion extracellular to periplasm (TOLCP_GLCtex)
   Tolcapone 3-Beta-D-Glucuronide [extracellular space] <-> Tolcapone 3-Beta-D-Glucuronide [periplasm]

964. Glucuronate transport in via proton symport Tolcapone 3-Beta-D-Glucuronide, periplasmatic (TOLCP_GLCt2pp)
   H+ [periplasm] + Tolcapone 3-Beta-D-Glucuronide [periplasm] -> H+ [cytosol] + Tolcapone 3-Beta-D-Glucuronide [cytosol]

965. beta-glucuronidase reaction product export Tolcapone?Ñ?è, periplasmatic (TOLCPtepp)
   Tolcapone [cytosol] -> Tolcapone [periplasm]

966. Tolcapone?Ñ?è diffusion extracellular to periplasm (TOLCPtex)
   Tolcapone [extracellular space] <-> Tolcapone [periplasm]

967. beta-glucuronidase reaction product export Tempol Hydroxylamine, periplasmatic (TPNOHtepp)
   Tempol Hydroxylamine [cytosol] -> Tempol Hydroxylamine [periplasm]

968. Tempol Hydroxylamine diffusion extracellular to periplasm (TPNOHtex)
   Tempol Hydroxylamine [extracellular space] <-> Tempol Hydroxylamine [periplasm]

969. Tempol 1-O-Glucuronide And 4-O-Glucoside diffusion extracellular to periplasm (TPNO_1GLC_4Gtex)
   Tempol 1-O-Glucuronide And 4-O-Glucoside [extracellular space] <-> Tempol 1-O-Glucuronide And 4-O-Glucoside [periplasm]

970. Glucuronate transport in via proton symport Tempol 1-O-Glucuronide And 4-O-Glucoside, periplasmatic (TPNO_1GLC_4Gt2pp)
   H+ [periplasm] + Tempol 1-O-Glucuronide And 4-O-Glucoside [periplasm] -> H+ [cytosol] + Tempol 1-O-Glucuronide And 4-O-Glucoside [cytosol]

971. Tempol 4-O-Glucuronide diffusion extracellular to periplasm (TPNO_4GLCtex)
   Tempol 4-O-Glucuronide [extracellular space] <-> Tempol 4-O-Glucuronide [periplasm]

972. Glucuronate transport in via proton symport Tempol 4-O-Glucuronide, periplasmatic (TPNO_4GLCt2pp)
   H+ [periplasm] + Tempol 4-O-Glucuronide [periplasm] -> H+ [cytosol] + Tempol 4-O-Glucuronide [cytosol]

973. beta-glucuronidase reaction product export Tempol 4-O-Glucoside, periplasmatic (TPNO_4Gtepp)
   Tempol 4-O-Glucoside [cytosol] -> Tempol 4-O-Glucoside [periplasm]

974. Tempol 4-O-Glucoside diffusion extracellular to periplasm (TPNO_4Gtex)
   Tempol 4-O-Glucoside [extracellular space] <-> Tempol 4-O-Glucoside [periplasm]

975. Trehalose diffusion extracellular to periplasm (TREtex)
   Trehalose [extracellular space] <-> Trehalose [periplasm]

976. trehalose  transport via ABC system, periplasmatic (TREabcpp)
   ATP [cytosol] + H2O [cytosol] + Trehalose [periplasm] -> ADP [cytosol] + H+ [cytosol] + phosphate [cytosol] + Trehalose [cytosol]

977. L-tryptophan diffusion extracellular to periplasm (TRP_Ltex)
   L-tryptophan [extracellular space] <-> L-tryptophan [periplasm]

978. L-tryptophan reversible transport via proton symport, periplasmatic (TRPt2rpp)
   H+ [periplasm] + L-tryptophan [periplasm] <-> H+ [cytosol] + L-tryptophan [cytosol]

979. thiomethyl-sulphoxide-acetaminophen-glucuronide diffusion extracellular to periplasm (TSACMGLUCtex)
   thiomethyl-sulphoxide-acetaminophen-glucuronide [extracellular space] <-> thiomethyl-sulphoxide-acetaminophen-glucuronide [periplasm]

980. Glucuronate transport in via proton symport thiomethyl-sulphoxide-acetaminophen-glucuronide, periplasmatic (TSACMGLUCt2pp)
   H+ [periplasm] + thiomethyl-sulphoxide-acetaminophen-glucuronide [periplasm] -> H+ [cytosol] + thiomethyl-sulphoxide-acetaminophen-glucuronide [cytosol]

981. tyraminium diffusion extracellular to periplasm (TYMtex)
   Tyramine [extracellular space] <-> Tyramine [periplasm]

982. Tyramine transport in via proton symport reversible, periplasmatic (TYMt2rpp)
   H+ [periplasm] + Tyramine [periplasm] <-> H+ [cytosol] + Tyramine [cytosol]

983. Tyr-194 of apo-glycogenin protein (primer for glycogen synthesis) diffusion extracellular to periplasm (TYR_GGNtex)
   Tyr-194 of apo-glycogenin protein (primer for glycogen synthesis) [extracellular space] <-> Tyr-194 of apo-glycogenin protein (primer for glycogen synthesis) [periplasm]

984. uracil diffusion extracellular to periplasm (URAtex)
   uracil [extracellular space] <-> uracil [periplasm]

985. uracil transport in via proton symport, periplasmatic (URAt2pp)
   H+ [periplasm] + uracil [periplasm] -> H+ [cytosol] + uracil [cytosol]

986. Uridine diffusion extracellular to periplasm (URItex)
   Uridine [extracellular space] <-> Uridine [periplasm]

987. Uridine Transport in via Proton Symport Reversible, periplasmatic (URIt2rpp)
   H+ [periplasm] + Uridine [periplasm] <-> H+ [cytosol] + Uridine [cytosol]

988. L-valine diffusion extracellular to periplasm (VAL_Ltex)
   L-valine [extracellular space] <-> L-valine [periplasm]

989. L-valine reversible transport via proton symport, periplasmatic (VALt2rpp)
   H+ [periplasm] + L-valine [periplasm] <-> H+ [cytosol] + L-valine [cytosol]

990. Xanthine diffusion extracellular to periplasm (XANtex)
   Xanthine [extracellular space] <-> Xanthine [periplasm]

991. xanthine transport in via proton symport, periplasmatic (XANt2pp)
   H+ [periplasm] + Xanthine [periplasm] -> H+ [cytosol] + Xanthine [cytosol]

992. Oat spelt xylan, MW 79200 (DOI: 10.1002/masy.200551405) = 528 xyl_D diffusion extracellular to periplasm (XYLANtex)
   Oat spelt xylan [extracellular space] <-> Oat spelt xylan [periplasm]

993. Xyluglucan, PMID:16663672, Fry SC 1989. 600 glc_D, 360 xyl_D, 108 gal, 60 fuc_L, 6 arab_L diffusion extracellular to periplasm (XYLUGLCtex)
   Xyloglucan [extracellular space] <-> Xyloglucan [periplasm]

994. aldehydo-D-xylose diffusion extracellular to periplasm (XYL_Dtex)
   aldehydo-D-xylose [extracellular space] <-> aldehydo-D-xylose [periplasm]

995. D-xylose transport via ABC system, periplasmatic (XYLabcpp)
   ATP [cytosol] + H2O [cytosol] + aldehydo-D-xylose [periplasm] -> ADP [cytosol] + H+ [cytosol] + phosphate [cytosol] + aldehydo-D-xylose [cytosol]

996. D-Xylose Reversible Transport, periplasmatic (XYLtpp)
   aldehydo-D-xylose [periplasm] <-> aldehydo-D-xylose [cytosol]